AGORA2 Escherichia coli KTE235: Tyrosine metabolism
Organism: Escherichia coli KTE235
18 reactions and 32 genes.

1. 3, 4-Dihydroxyphenylethyleneglycol:NAD+ Oxidoreductase, EC 1.1.1.1
   3,4-Dihydroxymandelaldehyde + H+ + NADH <-> 3,4-Dihydroxyphenylethyleneglycol + NAD+  (cytosol)
   Genes: A195_RS07165 or A195_RS19680 or A195_RS03760 or WP_001362455.1 or WP_000645191.1 or A195_RS01145 or A195_RS18785 or WP_001058802.1
   Rhea 31150; KEGG R04880; MetaNetX MNXR94833

2. 3-Hydroxyphenylacetate,NADH:oxygen oxidoreductase (3-hydroxylating), EC 1.14.13.3
   3-Hydroxyphenylacetate + H+ + NADH + O2 -> (3,4-dihydroxyphenyl)acetate + H2O + NAD+  (cytosol)
   Genes: A195_RS03235 or WP_001175460.1
   MetaNetX MNXR15304

3. 3,4-dihydroxyphenylacetate 2,3-dioxygenase, EC 1.13.11.15
   (3,4-dihydroxyphenyl)acetate + O2 -> 5-Carboxymethyl-2-hydroxymuconate semialdehyde + H+  (cytosol)
   Genes: (A195_RS03205 or WP_000516990.1) or (A195_RS03205 or WP_000516990.1)
   MetaNetX MNXR56777

4. 4 carboxy 2 hydroxymuconate 6 semialdehyde dehydrogenase, EC 1.1.1.312
   5-Carboxymethyl-2-hydroxymuconate semialdehyde + H2O + NAD+ -> 5-Carboxymethyl-2-hydroxymuconate + 2 H+ + NADH  (cytosol)
   Genes: A195_RS03200 or WP_000723530.1
   MetaNetX MNXR56603

5. 5 carboxymethyl 2 hydroxymuconate delta isomerase, EC 5.3.3.10
   5-Carboxymethyl-2-hydroxymuconate <-> 5-Carboxy-2-oxohept-3-enedioate  (cytosol)
   Genes: A195_RS03210
   MetaNetX MNXR81415

6. 5 carboxy 2 oxohept 3 enedioate decarboxylation, EC 4.1.1.68
   5-Carboxy-2-oxohept-3-enedioate + H+ -> 2-Hydroxyhepta-2-4-dienedioate + CO2  (cytosol)
   Genes: A195_RS03195
   MetaNetX MNXR85217

7. 2-hydroxyhepta-2,4-diene-1,7-dioate isomerase, EC 4.1.1.68
   2-Hydroxyhepta-2-4-dienedioate <-> 2-Oxohept-3-ene-1,7-dioate  (cytosol)
   Genes: A195_RS03195 or WP_000679091.1
   MetaNetX MNXR85184

8. 2-oxo-hept-3-ene-1,7-dioate hydratase, EC 4.2.1.-
   2-Oxohept-3-ene-1,7-dioate + H2O -> 2,4-Dihydroxyhept-2-enedioate  (cytosol)
   Genes: WP_000459750.1 or A195_RS03215
   MetaNetX MNXR83522

9. 2,4-dihydroxyhept-2-ene-1,7-dioic acid aldolase, EC 4.1.2.52
   2,4-Dihydroxyhept-2-enedioate -> Pyruvate + Succinic semialdehyde  (cytosol)
   Genes: A195_RS03220 or WP_000431702.1
   MetaNetX MNXR59271

10. Arogenate dehydrogenase (NAD+), EC 1.3.1.43
   L-Arogenate + NAD+ <-> CO2 + NADH + L-tyrosine  (cytosol)
   Genes: 1181779.3.2500_10_23.peg
   MetaNetX MNXR7251

11. 2-iminoacetate synthase
   S-Adenosyl-L-methionine + NADPH + L-tyrosine <-> 5-Deoxyadenosine + H+ + Iminoglycine + L-methionine + NADP+ + p-Cresol  (cytosol)
   Genes: 1181779.3.4110.peg

12. Tyrosine Transaminase, EC 2.6.1.1, 2.6.1.5, 2.6.1.57, 2.6.1.9
   2-Oxoglutarate + L-tyrosine <-> 3-(4-hydroxyphenyl)pyruvate + L-glutamate  (cytosol)
   Genes: 1181779.3.1201_21.peg or 1181779.3.1879_20.peg or 1181779.3.2609_21.peg or 1181779.3.4181_16.peg or 1181779.3.618_21.peg
   KEGG R00734; MetaNetX MNXR105000

13. 4-Hydroxyphenylpyruvate:oxygen oxidoreductase (decarboxylating)
   2 3-(4-hydroxyphenyl)pyruvate + O2 -> 2 4-hydroxyphenylacetate + 2 CO2  (cytosol)
   Genes: WP_000815359.1

14. 4-hydroxyphenylacetate,nadh[c]:oxygen oxidoreductase (3-hydroxylating), EC 1.14.13.3
   4-hydroxyphenylacetate + H+ + NADH + O2 -> (3,4-dihydroxyphenyl)acetate + H2O + NAD+  (cytosol)
   Genes: A195_RS03235 or WP_001175460.1
   MetaNetX MNXR72011

15. 3-Maleylpyruvate cis-trans-isomerase
   Maleylpyruvate <-> 3-Fumarylpyruvate  (cytosol)
   Genes: WP_000861334.1

16. prephenate dehydrogenase, EC 1.3.1.12
   NAD+ + Prephenate -> 3-(4-hydroxyphenyl)pyruvate + CO2 + NADH  (cytosol)
   Genes: 1181779.3.2500_10_23.peg
   MetaNetX MNXR4402

17. PrephenateNADP+ oxidoreductase(decarboxylating), EC 1.3.1.13
   NADP+ + Prephenate -> 3-(4-hydroxyphenyl)pyruvate + CO2 + NADPH  (cytosol)
   Genes: A195_RS12760
   MetaNetX MNXR4403

18. ATP:[protein]-L-tyrosine O-phosphotransferase (receptor-type)
   ATP + H+ + Protein tyrosine <-> Protein Tyrosine Phosphate + ADP  (cytosol)
   Genes: WP_001323185.1

Genes: 1181779.3.4110.peg, A195_RS07165, A195_RS19680, A195_RS03760, WP_001362455.1, WP_000645191.1, A195_RS01145, A195_RS18785, WP_001058802.1, WP_000815359.1, A195_RS03235, WP_001175460.1, A195_RS03200, WP_000723530.1, A195_RS03195, A195_RS03210, A195_RS03220, WP_000431702.1, A195_RS03205, WP_000516990.1, WP_000679091.1, 1181779.3.2500_10_23.peg, WP_000861334.1, WP_000459750.1, A195_RS03215, A195_RS12760, WP_001323185.1, 1181779.3.1201_21.peg, 1181779.3.1879_20.peg, 1181779.3.2609_21.peg, 1181779.3.4181_16.peg, 1181779.3.618_21.peg